Folate biosynthesis in Chlamydia trachomatis L2/434/Bu
Subsystem of KBase model GCF_000068585.1, a genome-scale metabolic model of Chlamydia trachomatis L2/434/Bu. It holds 9 reactions and 3 genes.
The model file names no subsystems; reactions are grouped by the subsystem or pathway that their identifiers have in BiGG, VMH, KEGG or MetaCyc, so a group may be only a fragment of its pathway.

reaction | equation | compartment | EC | gene rule | PMID
rxn00689_c0: Tetrahydrofolate:L-glutamate gamma-ligase (ADP-forming) | ATP + L-Glutamate + Tetrahydrofolate -> ADP + Phosphate + H+ + THF-L-glutamate | cytosol | 6.3.2.17 | CTL0875 | -
rxn03167_c0: 2-Amino-4-hydroxy-6-(erythro-1,2,3-trihydroxypropyl) dihydropteridine triphosphate phosphohydrolase (alkaline optimum) | 3 H2O + 7,8-Dihydroneopterin 3'-triphosphate -> 3 Phosphate + 3 H+ + Dihydroneopterin | cytosol | 3.1.3.1 | - | -
rxn02504_c0: 2-amino-4-hydroxy-6-(D-erythro-1,2,3-trihydroxypropyl)-7,8-dihydropteridine glycolaldehyde-lyase | Dihydroneopterin <-> Glycolaldehyde + 6-hydroxymethyl dihydropterin | cytosol | 4.1.2.25 | CTL0878 | -
rxn02503_c0: ATP:2-amino-4-hydroxy-6-hydroxymethyl-7,8-dihydropteridine 6'-pyrophosphotransferase | ATP + 6-hydroxymethyl dihydropterin <-> AMP + H+ + 2-Amino-4-hydroxy-6-hydroxymethyl-7-8-dihydropteridinediphosphate | cytosol | 2.7.6.3 | CTL0877 | -
rxn02201_c0: 2-amino-4-hydroxy-6-hydroxymethyl-7,8-dihydropteridine-diphosphate:4-aminobenzoate 2-amino-4-hydroxydihydropteridine-6-methenyltransferase | ABEE + 2-Amino-4-hydroxy-6-hydroxymethyl-7-8-dihydropteridinediphosphate -> PPi + H+ + Dihydropteroate | cytosol | 2.5.1.15 | CTL0877 | -
rxn02200_c0: 2-amino-4-hydroxy-6-hydroxymethyl-7,8-dihydropteridine:4-aminobenzoate 2-amino-4-hydroxydihydropteridine-6-methenyltransferase | ABEE + 6-hydroxymethyl dihydropterin <-> H2O + Dihydropteroate | cytosol | 2.5.1.15 | CTL0877 | -
rxn01603_c0: 7,8-dihydropteroate:L-glutamate ligase (ADP-forming) | ATP + L-Glutamate + Dihydropteroate -> ADP + Phosphate + H+ + Dihydrofolate | cytosol | 6.3.2.12, 6.3.2.17 | - | -
rxn03840_c0: PABB | NH3 + Chorismate -> H2O + ADC | cytosol | - | - | -
rxn03841_c0: 4-amino-4-deoxychorismate pyruvate-lyase | ADC -> Pyruvate + H+ + ABEE | cytosol | 4.1.3.38 | - | -

Genes: CTL0877, CTL0878, CTL0875